One subsystem of iEC1364_W_unique_geranyl (ivanmm25/FLYCOP_tools), a genome-scale metabolic model of an organism or community that the file does not name: 22 reactions and 24 genes.
The model file names no subsystems; reactions are grouped by the subsystem or pathway that their identifiers have in BiGG, VMH, KEGG or MetaCyc, so a group may be only a fragment of its pathway.

1. Alanyl-tRNA synthetase, EC 6.1.1.7
   L-Alanine + ATP + TRNA(Ala) => Diphosphate + AMP + L-Alanyl-tRNA(Ala)  (cytosol)
   Genes: ECW_m2896

2. Asparaginyl-tRNA synthetase, EC 6.1.1.22
   L-Asparagine + ATP + TRNA Asn => Diphosphate + AMP + L-Asparaginyl-tRNA(Asn)  (cytosol)
   Genes: ECW_m1040

3. Arginyl-tRNA synthetase, EC 6.1.1.19
   L-Arginine + ATP + TRNA(Arg) => Diphosphate + AMP + L-Arginyl-tRNA(Arg)  (cytosol)
   Genes: ECW_m2052

4. Aspartyl-tRNA synthetase, EC 6.1.1.12, 6.1.1.23
   L-Aspartate + ATP + TRNA(Asp) => Diphosphate + AMP + L-Aspartyl-tRNA(Asp)  (cytosol)
   Genes: ECW_m2042

5. Cysteinyl-tRNA synthetase, EC 6.1.1.15, 6.1.1.16
   L-Cysteine + ATP + TRNA(Cys) => Diphosphate + AMP + L-Cysteinyl-tRNA(Cys)  (cytosol)
   Genes: ECW_m0597

6. Glutaminyl-tRNA synthetase, EC 6.1.1.18
   L-Glutamine + ATP + TRNA(Gln) => Diphosphate + AMP + L-Glutaminyl-tRNA(Gln)  (cytosol)
   Genes: ECW_m0732

7. Histidyl-tRNA synthetase, EC 6.1.1.21
   L-Histidine + ATP + TRNA(His) => Diphosphate + AMP + L-Histidyl-tRNA(His)  (cytosol)
   Genes: ECW_m2738

8. Isoleucyl-tRNA synthetase, EC 6.1.1.5
   L-Isoleucine + ATP + TRNA(Ile) => Diphosphate + AMP + L-Isoleucyl-tRNA(Ile)  (cytosol)
   Genes: ECW_m0025

9. Leucyl-tRNA synthetase, EC 6.1.1.4
   L-Leucine + ATP + TRNA(Leu) => Diphosphate + AMP + L-Leucyl-tRNA(Leu)  (cytosol)
   Genes: ECW_m0696

10. Glycyl-tRNA synthetase, EC 6.1.1.14
   Glycine + ATP + TRNA(Gly) => Diphosphate + AMP + Glycyl-tRNA(Gly)  (cytosol)
   Genes: ECW_m3832 and ECW_m3833

11. Lysyl-tRNA synthetase, EC 6.1.1.6
   L-Lysine + ATP + TRNA(Lys) => Diphosphate + AMP + L-Lysine-tRNA (Lys)  (cytosol)
   Genes: ECW_m4490 or ECW_m3143

12. Methionyl-tRNA synthetase, EC 6.1.1.10
   L-Methionine + ATP + TRNA(Met) => Diphosphate + AMP + L-Methionyl-tRNA (Met)  (cytosol)
   Genes: ECW_m2316

13. Methionyl-tRNA formyltransferase, EC 2.1.2.9
   10-Formyltetrahydrofolate + L-Methionyl-tRNA (Met) => H+ + 5,6,7,8-Tetrahydrofolate + N-Formylmethionyl-tRNA  (cytosol)
   Genes: ECW_m3555

14. Phenylalanyl-tRNA synthetase, EC 6.1.1.20
   L-Phenylalanine + ATP + TRNA(Phe) => Diphosphate + AMP + L-Phenylalanyl-tRNA(Phe)  (cytosol)
   Genes: ECW_m1882 and ECW_m1883

15. Prolyl-tRNA synthetase, EC 6.1.1.15
   L-Proline + ATP + TRNA(Pro) => Diphosphate + AMP + L-Prolyl-tRNA(Pro)  (cytosol)
   Genes: ECW_m0191

16. Seryl-tRNA synthetase, EC 6.1.1.11
   L-Serine + ATP + TRNA(Ser) => Diphosphate + AMP + L-Seryl-tRNA(Ser)  (cytosol)
   Genes: ECW_m1003

17. Seryl-tRNA synthetase (selenocystein), EC 6.1.1.11
   L-Serine + ATP + TRNA(SeCys) => Diphosphate + AMP + L-Seryl-tRNA(Sec)  (cytosol)
   Genes: ECW_m1003

18. Selenocysteine synthase, EC 2.9.1.1
   L-Seryl-tRNA(Sec) + Selenophosphate => Phosphate + H+ + L-Selenocysteinyl-tRNA(Sec)  (cytosol)
   Genes: ECW_m3866

19. Tryptophanyl-tRNA synthetase, EC 6.1.1.2
   ATP + L-Tryptophan + TRNA(Trp) => Diphosphate + AMP + L-Tryptophanyl-tRNA(Trp)  (cytosol)
   Genes: ECW_m3639

20. Threonyl-tRNA synthetase, EC 6.1.1.3
   L-Threonine + ATP + TRNA(Thr) => Diphosphate + AMP + L-Threonyl-tRNA(Thr)  (cytosol)
   Genes: ECW_m1888

21. Valyl-tRNA synthetase, EC 6.1.1.9
   L-Valine + ATP + TRNA(Val) => Diphosphate + AMP + L-Valyl-tRNA(Val)  (cytosol)
   Genes: ECW_m4618

22. Tyrosyl-tRNA synthetase, EC 6.1.1.1
   L-Tyrosine + ATP + TRNA(Tyr) => Diphosphate + AMP + L-Tyrosyl-tRNA(Tyr)  (cytosol)
   Genes: ECW_m1805

Subsystem: tRNA charging